One subsystem of EMBL GEMs Kurthia senegalensis type strain JC8E, a genome-scale metabolic model of Kurthia senegalensis type strain JC8E: 4 reactions and 2 genes.
The model file names no subsystems; reactions are grouped by the subsystem or pathway that their identifiers have in BiGG, VMH, KEGG or MetaCyc, so a group may be only a fragment of its pathway.

1. Adenosine 5'-phosphosulfate reductase;, EC 1.8.4.10
   Adenosine 5'-phosphosulfate + Reduced thioredoxin -> AMP + 2 H+ + Sulfite + Oxidized thioredoxin  (cytosol)
   Genes: WP_010300747.1

2. Thiosulfate Reductase, EC 2.8.1.3
   2 Reduced glutathione + Thiosulfate <-> Oxidized glutathione + Hydrogen sulfide + Sulfite  (cytosol)

3. FMNH2 dependent monooxygenase
   Reduced FMN + O2 + Taurine -> Aminoacetaldehyde + FMN + H+ + H2O + Sulfite  (cytosol)

4. Aminoacetaldehyde oxidation
   Aminoacetaldehyde + H2O + NAD+ -> Glycine + 2 H+ + NADH  (cytosol)
   Genes: WP_010308115.1

Genes: WP_010308115.1, WP_010300747.1

Subsystem: Sulfur metabolism